bin3.fa_assembly.RAST.mdl (vicru93/Community-scale-metabolic-modelling-in-AD): Porphyrin and chlorophyll metabolism
Organism: an organism or community that the file does not name
32 reactions and 53 genes.
The model file names no subsystems; reactions are grouped by the subsystem or pathway that their identifiers have in BiGG, VMH, KEGG or MetaCyc, so a group may be only a fragment of its pathway.

1. ATP:cob(I)yrinic acid-a,c-diamide Cobeta-adenosyltransferase, EC 2.5.1.17
   ATP + H+ + Cob(I)yrinate diamide => Triphosphate + Adenosyl cobyrinate diamide  (cytosol)
   Genes: bin3.fa_assembly.RAST.CDS.1354 and bin3.fa_assembly.RAST.CDS.1354_mRNA

2. [c0], EC 2.5.1.17
   2 ATP + Reduced-Flavoproteins + 2 Cbi(II) <=> 3 H+ + 2 Triphosphate + 2 Adenosyl cobinamide + Oxidized-Flavoproteins  (cytosol)
   Genes: bin3.fa_assembly.RAST.CDS.1354 and bin3.fa_assembly.RAST.CDS.1354_mRNA

3. ATP:cob(I)alamin Co-beta-adenosyltransferase, EC 2.5.1.17
   ATP + Cbl <=> Calomide + Triphosphate  (cytosol)
   Genes: bin3.fa_assembly.RAST.CDS.1354 and bin3.fa_assembly.RAST.CDS.1354_mRNA

4. Adenosylcobalamin 5'-phosphate synthase, EC 2.7.8.26
   alpha-Ribazole + Adenosylcobinamide-GDP <=> H+ + GMP + Calomide  (cytosol)
   Genes: bin3.fa_assembly.RAST.CDS.2513 and bin3.fa_assembly.RAST.CDS.2513_mRNA

5. Adenosyl cobinamide kinase, EC 2.7.1.156
   ATP + Adenosyl cobinamide => ADP + H+ + Adenosyl cobinamide phosphate  (cytosol)

6. Adenosyl cobinamide phosphate guanyltransferase, EC 2.7.7.62
   GTP + Adenosyl cobinamide phosphate => PPi + H+ + Adenosylcobinamide-GDP  (cytosol)

7. adenosylcobyric acid synthase (glutamine-hydrolysing), EC 6.3.5.10
   4 H2O + 4 ATP + 4 L-Glutamine + Adenosyl cobyrinate diamide => 4 ADP + 4 Phosphate + 4 L-Glutamate + 4 H+ + Adenosylcobyric acid  (cytosol)
   Genes: bin3.fa_assembly.RAST.CDS.1040 and bin3.fa_assembly.RAST.CDS.1040_mRNA

8. adenosylcobyric acid:(R)-1-aminopropan-2-yl phosphate ligase, EC 6.3.1.10
   ATP + (R)-1-Aminopropan-2-yl phosphate + Adenosylcobyric acid => ADP + Phosphate + H+ + Adenosyl cobinamide phosphate  (cytosol)
   Genes: bin3.fa_assembly.RAST.CDS.2516_mRNA and bin3.fa_assembly.RAST.CDS.2516

9. adenosylcobyric acid:(R)-1-aminopropan-2-ol ligase (ADP-forming), EC 6.3.1.10
   ATP + 1-Aminopropan-2-ol + Adenosylcobyric acid => ADP + Phosphate + H+ + Adenosyl cobinamide  (cytosol)
   Genes: bin3.fa_assembly.RAST.CDS.2516_mRNA and bin3.fa_assembly.RAST.CDS.2516

10. 5-aminolevulinate hydro-lyase (adding 5-aminolevulinate and cyclizing; porphobilinogen-forming), EC 4.2.1.24
   2 5-Aminolevulinate => 2 H2O + H+ + Porphobilinogen  (cytosol)
   Genes: bin3.fa_assembly.RAST.CDS.1368 and bin3.fa_assembly.RAST.CDS.1368_mRNA

11. porphobilinogen:(4-[2-carboxyethyl]-3-[carboxymethyl]pyrrol-2-yl)methyltransferase (hydrolysing), EC 4.3.1.8, 2.5.1.61
   H2O + 4 Porphobilinogen => 4 NH3 + Hydroxymethylbilane  (cytosol)
   Genes: bin3.fa_assembly.RAST.CDS.3183_mRNA and bin3.fa_assembly.RAST.CDS.3183

12. Hydroxymethylbilane hydro-lyase(cyclizing), EC 4.2.1.75
   Hydroxymethylbilane <=> H2O + UroporphyrinogenIII  (cytosol)
   Genes: bin3.fa_assembly.RAST.CDS.3446_mRNA and bin3.fa_assembly.RAST.CDS.3446

13. S-Adenosyl-L-methionine:uroporphyrin-III C-methyltransferase, EC 1.3.1.76
   NAD + Precorrin 2 <=> NADH + 2 H+ + Sirohydrochlorin  (cytosol)
   Genes: bin3.fa_assembly.RAST.CDS.1370

14. sirohydrochlorin cobalt-lyase, EC 4.99.1.3
   Co2+ + Sirohydrochlorin <=> 2 H+ + Cobalt-precorrin 2  (cytosol)
   Genes: bin3.fa_assembly.RAST.CDS.1021_mRNA and bin3.fa_assembly.RAST.CDS.1021

15. S-adenosyl-L-methionine:cobalt-factor-II C20-methyltransferase, EC 2.1.1.151
   S-Adenosyl-L-methionine + Cobalt-precorrin 2 <=> S-Adenosyl-homocysteine + H+ + Cobalt-factor III  (cytosol)
   Genes: bin3.fa_assembly.RAST.CDS.3378_mRNA and bin3.fa_assembly.RAST.CDS.3378

16. cobalt-precorrin-4 methyltransferase, EC 2.1.1.133
   S-Adenosyl-L-methionine + Cobalt-precorrin 4 <=> S-Adenosyl-homocysteine + H+ + Cobalt-precorrin 5  (cytosol)
   Genes: bin3.fa_assembly.RAST.CDS.3379 and bin3.fa_assembly.RAST.CDS.3379_mRNA

17. S-adenosyl-L-methionine:cobalt-precorrin-5B (C1)-methyltransferase, EC 2.1.1.195
   S-Adenosyl-L-methionine + Cobalt-precorrin 5B <=> S-Adenosyl-homocysteine + H+ + Cobalt-precorrin 6  (cytosol)
   Genes: bin3.fa_assembly.RAST.CDS.2542 and bin3.fa_assembly.RAST.CDS.2542_mRNA

18. precorrin-3B C17-methyltransferase, EC 2.1.1.131
   S-Adenosyl-L-methionine + Cobalt-precorrin 3 <=> S-Adenosyl-homocysteine + Cobalt-precorrin 4  (cytosol)
   Genes: bin3.fa_assembly.RAST.CDS.3382 and bin3.fa_assembly.RAST.CDS.3382_mRNA

19. rxn07588, EC 2.1.1.-, 2.1.1.132
   S-Adenosyl-L-methionine + Cobalt-precorrin 6B <=> S-Adenosyl-homocysteine + H+ + Cobalt-precorrin 7  (cytosol)
   Genes: bin3.fa_assembly.RAST.CDS.3377_mRNA and bin3.fa_assembly.RAST.CDS.3377

20. S-adenosyl-L-methionine:precorrin-7 C15-methyltransferase (C-12-decarboxylating), EC 2.1.1.196
   S-Adenosyl-L-methionine + Cobalt-precorrin 7 => CO2 + S-Adenosyl-homocysteine + Cobalt-precorrin 8  (cytosol)
   Genes: bin3.fa_assembly.RAST.CDS.2541_mRNA and bin3.fa_assembly.RAST.CDS.2541

21. precorrin-8X methylmutase, EC 5.4.99.60, 5.4.1.2
   2 H+ + Cobalt-precorrin 8 <=> Cobyrinate  (cytosol)
   Genes: bin3.fa_assembly.RAST.CDS.3383 and bin3.fa_assembly.RAST.CDS.3383_mRNA

22. cobyrinate:L-glutamine amido-ligase (ADP-forming), EC 6.3.5.11
   2 H2O + 2 ATP + 2 L-Glutamine + Cobyrinate => 2 ADP + 2 Phosphate + 2 L-Glutamate + 2 H+ + Cob(II)yrinate diamide  (cytosol)
   Genes: bin3.fa_assembly.RAST.CDS.1916_mRNA and bin3.fa_assembly.RAST.CDS.1016_mRNA and bin3.fa_assembly.RAST.CDS.1916 and bin3.fa_assembly.RAST.CDS.1016

23. hydrogenobyrinic-acid-a,c-diamide:cobalt cobalt-ligase (ADP-forming), EC 6.6.1.2
   H2O + ATP + Co2+ + Hydrogenobyrinate diamide <=> ADP + Phosphate + 5 H+ + Cob(II)yrinate diamide  (cytosol)
   Genes: (bin3.fa_assembly.RAST.CDS.3581 and bin3.fa_assembly.RAST.CDS.336_mRNA and bin3.fa_assembly.RAST.CDS.336 and bin3.fa_assembly.RAST.CDS.3581_mRNA) or (bin3.fa_assembly.RAST.CDS.2977_mRNA and bin3.fa_assembly.RAST.CDS.2977 and bin3.fa_assembly.RAST.CDS.2974 and bin3.fa_assembly.RAST.CDS.2974_mRNA)

24. S-adenosyl-L-methionine:cobalt-precorrin-7 C5-methyltransferase, EC 2.1.1.289
   S-Adenosyl-L-methionine + Cobalt-precorrin 7 => S-Adenosyl-homocysteine + H+ + Cobalt-precorrin 8  (cytosol)
   Genes: bin3.fa_assembly.RAST.CDS.2541_mRNA and bin3.fa_assembly.RAST.CDS.2541

25. cobalt-precorrin 5A acylhydrolase, EC 3.7.1.12
   H2O + Cobalt-precorrin 5 <=> Acetaldehyde + Cobalt-precorrin 5B  (cytosol)
   Genes: bin3.fa_assembly.RAST.CDS.3380 and bin3.fa_assembly.RAST.CDS.3380_mRNA

26. S-Adenosyl-L-methionine:uroporphyrin-III C-methyltransferase, EC 4.99.1.4
   2 H+ + Siroheme <=> Sirohydrochlorin + Fe2+  (cytosol)
   Genes: bin3.fa_assembly.RAST.CDS.1370

27. Fe(II):oxygen oxidoreductase, EC 1.16.3.1
   O2 + 4 H+ + 4 Fe2+ => 2 H2O + 4 fe3  (cytosol)
   Genes: bin3.fa_assembly.RAST.CDS.2204 and bin3.fa_assembly.RAST.CDS.2204_mRNA

28. L-threonine-O-3-phosphate carboxy-lyase, EC 4.1.1.81
   H+ + L-Threonine phosphate => CO2 + (R)-1-Aminopropan-2-yl phosphate  (cytosol)
   Genes: bin3.fa_assembly.RAST.CDS.2517_mRNA and bin3.fa_assembly.RAST.CDS.2517

29. (S)-4-Amino-5-oxopentanoate 4,5-aminomutase, EC 5.4.3.8
   5-Aminolevulinate <=> L-Glutamate1-semialdehyde  (cytosol)
   Genes: bin3.fa_assembly.RAST.CDS.3184 and bin3.fa_assembly.RAST.CDS.3184_mRNA

30. ATP:cobinamide Cobeta-adenosyltransferase, EC 2.5.1.17
   ATP + H+ + Cobinamide => Triphosphate + Adenosyl cobinamide  (cytosol)
   Genes: bin3.fa_assembly.RAST.CDS.1354 and bin3.fa_assembly.RAST.CDS.1354_mRNA

31. Nicotinate-nucleotide:dimethylbenzimidazole phospho-D-ribosyltransferase, EC 2.4.2.21
   Nicotinate ribonucleotide + Dimethylbenzimidazole <=> H+ + Niacin + alpha-Ribazole 5'-phosphate  (cytosol)
   Genes: bin3.fa_assembly.RAST.CDS.3528 and bin3.fa_assembly.RAST.CDS.3528_mRNA

32. alpha-ribazole 5-phosphate phosphatase, EC 3.1.3.73
   H2O + alpha-Ribazole 5'-phosphate => Phosphate + alpha-Ribazole  (cytosol)

Genes: bin3.fa_assembly.RAST.CDS.3379, bin3.fa_assembly.RAST.CDS.3379_mRNA, bin3.fa_assembly.RAST.CDS.2516_mRNA, bin3.fa_assembly.RAST.CDS.2516, bin3.fa_assembly.RAST.CDS.3183_mRNA, bin3.fa_assembly.RAST.CDS.3183, bin3.fa_assembly.RAST.CDS.3446_mRNA, bin3.fa_assembly.RAST.CDS.3446, bin3.fa_assembly.RAST.CDS.1354, bin3.fa_assembly.RAST.CDS.1354_mRNA, bin3.fa_assembly.RAST.CDS.1368, bin3.fa_assembly.RAST.CDS.1368_mRNA, bin3.fa_assembly.RAST.CDS.1370, bin3.fa_assembly.RAST.CDS.2517_mRNA, bin3.fa_assembly.RAST.CDS.2517, bin3.fa_assembly.RAST.CDS.3184, bin3.fa_assembly.RAST.CDS.3184_mRNA, bin3.fa_assembly.RAST.CDS.1040, bin3.fa_assembly.RAST.CDS.1040_mRNA, bin3.fa_assembly.RAST.CDS.3383, bin3.fa_assembly.RAST.CDS.3383_mRNA, bin3.fa_assembly.RAST.CDS.3380, bin3.fa_assembly.RAST.CDS.3380_mRNA, bin3.fa_assembly.RAST.CDS.1021_mRNA, bin3.fa_assembly.RAST.CDS.1021, bin3.fa_assembly.RAST.CDS.2542, bin3.fa_assembly.RAST.CDS.2542_mRNA, bin3.fa_assembly.RAST.CDS.2513, bin3.fa_assembly.RAST.CDS.2513_mRNA, bin3.fa_assembly.RAST.CDS.1916_mRNA, bin3.fa_assembly.RAST.CDS.1016_mRNA, bin3.fa_assembly.RAST.CDS.1916, bin3.fa_assembly.RAST.CDS.1016, bin3.fa_assembly.RAST.CDS.2204, bin3.fa_assembly.RAST.CDS.2204_mRNA, bin3.fa_assembly.RAST.CDS.3528, bin3.fa_assembly.RAST.CDS.3528_mRNA, bin3.fa_assembly.RAST.CDS.3382, bin3.fa_assembly.RAST.CDS.3382_mRNA, bin3.fa_assembly.RAST.CDS.2541_mRNA, bin3.fa_assembly.RAST.CDS.2541, bin3.fa_assembly.RAST.CDS.3377_mRNA, bin3.fa_assembly.RAST.CDS.3377, bin3.fa_assembly.RAST.CDS.3581, bin3.fa_assembly.RAST.CDS.336_mRNA, bin3.fa_assembly.RAST.CDS.336, bin3.fa_assembly.RAST.CDS.3581_mRNA, bin3.fa_assembly.RAST.CDS.2977_mRNA, bin3.fa_assembly.RAST.CDS.2977, bin3.fa_assembly.RAST.CDS.2974, bin3.fa_assembly.RAST.CDS.2974_mRNA, bin3.fa_assembly.RAST.CDS.3378_mRNA, bin3.fa_assembly.RAST.CDS.3378